Metabolic pathways - Microbacterium azadirachtae (part 5 of 7)
KEGG pathway maza01100
Organism: Microbacterium azadirachtae (Prokaryotes > Bacteria > Actinomycetota > Microbacterium)
Genes are placed on KEGG's reference pathway by orthology. The organism may not use every step.

[Further reactions]
- L-Ribulose 5-phosphate <=> D-Xylulose 5-phosphate (R05850, EC 5.1.3.4). Catalysed by L-ribulose-5-phosphate 4-epimerase: NFX31_14905.
- Acetoacetate <=> (R)-3-Hydroxybutanoate. (R)-3-Hydroxybutanoate + NAD+ <=> Acetoacetate + NADH + H+ (R01361, EC 1.1.1.30). Catalysed by 3-hydroxybutyrate dehydrogenase: NFX31_15150.
- L-Serine <=> Pyruvate. L-Serine <=> Pyruvate + Ammonia (R00220, EC 4.3.1.17, 4.3.1.19). Catalysed by L-serine dehydratase: NFX31_02555; threonine dehydratase: ilvA.
- 3-Aminopropanal <=> beta-Alanine. 3-Aminopropanal + NAD+ + H2O <=> beta-Alanine + NADH + H+ (R00904, EC 1.2.1.3). Catalysed by aldehyde dehydrogenase (NAD+): NFX31_07165.
- L-Glutamate + L-Cysteine <=> gamma-L-Glutamyl-L-cysteine. ATP + L-Glutamate + L-Cysteine <=> ADP + Orthophosphate + gamma-L-Glutamyl-L-cysteine (R00894, EC 6.3.2.2). Catalysed by glutamate---cysteine ligase / carboxylate-amine ligase: NFX31_07830.
- GDP-4-dehydro-6-deoxy-D-mannose <=> GDP-4-amino-4,6-dideoxy-alpha-D-mannose. GDP-4-amino-4,6-dideoxy-alpha-D-mannose + 2-Oxoglutarate <=> GDP-4-dehydro-6-deoxy-D-mannose + L-Glutamate (R10460, EC 2.6.1.102). Catalysed by perosamine synthetase: NFX31_11540.
- S-Adenosyl-L-homocysteine <=> L-Homocysteine. S-Adenosyl-L-homocysteine + H2O <=> Adenosine + L-Homocysteine (R00192, EC 3.13.2.1). Catalysed by adenosylhomocysteinase: NFX31_08545.
- 1D-myo-Inositol 3-phosphate <=> myo-Inositol. 1D-myo-Inositol 3-phosphate + H2O <=> myo-Inositol + Orthophosphate (R01187, EC 3.1.3.25). Catalysed by myo-inositol-1(or 4)-monophosphatase: NFX31_03860.
- L-Arginine <=> Agmatine. L-Arginine <=> Agmatine + CO2 (R00566, EC 4.1.1.19). Catalysed by arginine decarboxylase: NFX31_02995, NFX31_07370.
- N4-Acetylaminobutanal <=> 4-Acetamidobutanoate. N4-Acetylaminobutanal + NAD+ + H2O <=> 4-Acetamidobutanoate + NADH + H+ (R05050, EC 1.2.1.3). Catalysed by aldehyde dehydrogenase (NAD+): NFX31_07165.
- 1-Acyl-sn-glycerol 3-phosphate <=> Phosphatidate. Phosphatidate + CoA <=> 1-Acyl-sn-glycerol 3-phosphate + Acyl-CoA (R02241, EC 2.3.1.51). Catalysed by 1-acyl-sn-glycerol-3-phosphate acyltransferase: NFX31_06735, NFX31_10755.
- 2,5-Dioxopentanoate <=> 2-Oxoglutarate. 2,5-Dioxopentanoate + NADP+ + H2O <=> 2-Oxoglutarate + NADPH + H+ (R00264, EC 1.2.1.3). Catalysed by aldehyde dehydrogenase (NAD+): NFX31_07165.
- Benzaldehyde <=> Benzoate. Benzaldehyde + NAD+ + H2O <=> Benzoate + NADH + H+ (R01419, EC 1.2.1.28). Catalysed by benzaldehyde dehydrogenase (NAD): NFX31_14550.
- Phosphatidate <=> CDP-diacylglycerol. CTP + Phosphatidate <=> Diphosphate + CDP-diacylglycerol (R01799, EC 2.7.7.41). Catalysed by phosphatidate cytidylyltransferase: NFX31_07940.
- L-Ornithine <=> D-Ornithine (R00672, EC 5.1.1.10). Catalysed by amino-acid racemase: NFX31_15405; amino-acid racemase: alr.
- L-Arogenate <=> L-Phenylalanine. L-Arogenate <=> L-Phenylalanine + H2O + CO2 (R00691, EC 4.2.1.51). Catalysed by prephenate dehydratase: pheA.
- L-Glutamate 5-semialdehyde <=> L-Glutamate. L-Glutamate 5-semialdehyde + NADP+ + H2O <=> L-Glutamate + NADPH + H+ (R13148, EC 1.2.1.88). Catalysed by RHH-type transcriptional regulator, proline utilization regulon repressor / proline dehydrogenase / delta 1-pyrroline-5-carboxylate dehydrogenase: NFX31_14710, NFX31_14790.
- Betaine aldehyde <=> Betaine. Betaine aldehyde + NAD+ + H2O <=> Betaine + NADH + 2 H+ (R02565, EC 1.2.1.8). Catalysed by betaine-aldehyde dehydrogenase: NFX31_00690.
- Betaine aldehyde <=> Betaine. Betaine aldehyde + NADP+ + H2O <=> Betaine + NADPH + 2 H+ (R02566, EC 1.2.1.8). Catalysed by betaine-aldehyde dehydrogenase: NFX31_00690.
- UDP-N-acetyl-alpha-D-glucosamine <=> UDP-N-acetyl-D-mannosamine (R00420, EC 5.1.3.14). Catalysed by UDP-N-acetylglucosamine 2-epimerase (non-hydrolysing): wecB (NFX31_08045).
- UDP-alpha-D-galactose <=> UDP-alpha-D-galactofuranose (R00505, EC 5.4.99.9). Catalysed by UDP-galactopyranose mutase: glf (NFX31_11455).
- Hexadecanoic acid <=> Palmitoyl-CoA. ATP + Hexadecanoic acid + CoA <=> AMP + Palmitoyl-CoA + Diphosphate (R01280, EC 6.2.1.3). Catalysed by long-chain-fatty-acid---CoA ligase: NFX31_06730, NFX31_09700.
- D-Ribose 5-phosphate <=> 5-Phospho-alpha-D-ribose 1-diphosphate. ATP + D-Ribose 5-phosphate <=> AMP + 5-Phospho-alpha-D-ribose 1-diphosphate (R01049, EC 2.7.6.1). Catalysed by ribose-phosphate pyrophosphokinase: NFX31_05255.
- D-Ribose 5-phosphate + D-Glyceraldehyde 3-phosphate + L-Glutamine <=> Pyridoxal phosphate. D-Ribose 5-phosphate + D-Glyceraldehyde 3-phosphate + L-Glutamine <=> Pyridoxal phosphate + L-Glutamate + 3 H2O + Orthophosphate (R10089, EC 4.3.3.6). Catalysed by pyridoxal 5'-phosphate synthase pdxS subunit: pdxS (NFX31_08925); pyridoxal 5'-phosphate synthase pdxT subunit: pdxT (NFX31_08920).
- 2-Oxoadipate <=> Glutaryl-CoA. 2-Oxoadipate + CoA + NAD+ <=> Glutaryl-CoA + CO2 + NADH + H+ (R01933, EC 1.2.1.-). Catalysed by dihydrolipoyl dehydrogenase: lpdA.
- Malonyl-[acyl-carrier protein] + Hexadecanoyl-[acp] <=> 3-Oxostearoyl-[acp]. Hexadecanoyl-[acp] + Malonyl-[acyl-carrier protein] <=> 3-Oxostearoyl-[acp] + Acyl-carrier protein + CO2 (R07762, EC 2.3.1.179). Catalysed by 3-oxoacyl-[acyl-carrier-protein] synthase II: NFX31_01280, NFX31_04635, NFX31_09405.
- 3-Oxostearoyl-[acp] <=> (3R)-3-Hydroxyoctadecanoyl-[acyl-carrier protein]. 3-Oxostearoyl-[acp] + NADPH + H+ <=> (3R)-3-Hydroxyoctadecanoyl-[acyl-carrier protein] + NADP+ (R07763, EC 1.1.1.100). Catalysed by 3-oxoacyl-[acyl-carrier protein] reductase: NFX31_08210, NFX31_11730.
- Octanoic acid <=> [Lipoyl-carrier protein E2]-N6-octanoyl-L-lysine. ATP + Octanoic acid + Lipoyl-carrier protein E2 <=> [Lipoyl-carrier protein E2]-N6-octanoyl-L-lysine + AMP + Diphosphate (R12429, EC 6.3.1.20). Catalysed by lipoate---protein ligase: NFX31_14730.
- Retinol <=> Retinal. Retinol + NAD+ <=> Retinal + NADH + H+ (R02124, EC 1.1.1.1). Catalysed by alcohol dehydrogenase, propanol-preferring: NFX31_02945.
- CoA <=> Acyl-carrier protein. CoA + Apo-[acyl-carrier protein] <=> Adenosine 3',5'-bisphosphate + Acyl-carrier protein (R01625, EC 2.7.8.7, 2.7.8.-). Catalysed by holo-[acyl-carrier protein] synthase: NFX31_13340; 4'-phosphopantetheinyl transferase: NFX31_00440.
- Acetoacetyl-CoA <=> Acetoacetate. Succinyl-CoA + Acetoacetate <=> Succinate + Acetoacetyl-CoA (R00410, EC 2.8.3.5). Catalysed by 3-oxoacid CoA-transferase subunit A: NFX31_10135; 3-oxoacid CoA-transferase subunit B: NFX31_10130.
- Acetoacetyl-CoA <=> (S)-3-Hydroxybutanoyl-CoA. (S)-3-Hydroxybutanoyl-CoA + NADP+ <=> Acetoacetyl-CoA + NADPH + H+ (R01976, EC 1.1.1.157). Catalysed by 3-hydroxybutyryl-CoA dehydrogenase: NFX31_03990.
- 3-Oxopropanoate <=> beta-Alanine. beta-Alanine + 2-Oxoglutarate <=> 3-Oxopropanoate + L-Glutamate (R00908, EC 2.6.1.19, 2.6.1.55). Catalysed by 4-aminobutyrate aminotransferase / (S)-3-amino-2-methylpropionate transaminase / 5-aminovalerate transaminase: gabT; taurine---2-oxoglutarate transaminase: NFX31_00720.
- Propanoyl-CoA <=> Propanoyl phosphate. Propanoyl-CoA + Orthophosphate <=> Propanoyl phosphate + CoA (R00921, EC 2.3.1.8). Catalysed by phosphate acetyltransferase: pta.
- Propanoyl-CoA <=> 2-Methylacetoacetyl-CoA. Propanoyl-CoA + Acetyl-CoA <=> CoA + 2-Methylacetoacetyl-CoA (R00927, EC 2.3.1.16). Catalysed by acetyl-CoA acyltransferase: NFX31_03185, NFX31_09070.
- Propanoyl-CoA <=> Enzyme N6-(S-propyldihydrolipoyl)lysine. Propanoyl-CoA + Enzyme N6-(dihydrolipoyl)lysine <=> CoA + Enzyme N6-(S-propyldihydrolipoyl)lysine (R10998, EC 2.3.1.168). Catalysed by 2-oxoisovalerate dehydrogenase E2 component (dihydrolipoyl transacylase): NFX31_04520, NFX31_08275, NFX31_16585.
- Fumarate <=> L-Aspartate. L-Aspartate <=> Fumarate + Ammonia (R00490, EC 4.3.1.1). Catalysed by aspartate ammonia-lyase: NFX31_10585.
- L-Glutamate <=> L-Glutamine. L-Glutamine + H2O <=> L-Glutamate + Ammonia (R00256, EC 3.5.1.2, 6.3.5.5). Catalysed by glutaminase: glsA (NFX31_12285); carbamoyl-phosphate synthase large subunit: carB; carbamoyl-phosphate synthase small subunit: carA; phosphoribosylformylglycinamidine synthase subunit PurQ / glutaminase: purQ.
- L-Glutamate <=> D-Glutamate (R00260, EC 5.1.1.3). Catalysed by glutamate racemase: murI (NFX31_05935).
- 2-Oxoglutarate <=> L-Glutamate. 2 L-Glutamate + NADP+ <=> L-Glutamine + 2-Oxoglutarate + NADPH + H+ (R00114, EC 1.4.1.13). Catalysed by glutamate synthase (NADPH) large chain: gltB; glutamate synthase (NADPH) small chain: NFX31_08645.
- L-Glutamate <=> (S)-1-Pyrroline-5-carboxylate. (S)-1-Pyrroline-5-carboxylate + NAD+ + 2 H2O <=> L-Glutamate + NADH + H+ (R00707, EC 1.2.1.88). Catalysed by RHH-type transcriptional regulator, proline utilization regulon repressor / proline dehydrogenase / delta 1-pyrroline-5-carboxylate dehydrogenase: NFX31_14710, NFX31_14790.
- 2-Oxoglutarate <=> L-Glutamate. L-Glutamate + NAD+ + H2O <=> 2-Oxoglutarate + Ammonia + NADH + H+ (R00243, EC 1.4.1.2). Catalysed by glutamate dehydrogenase: NFX31_01335.
- Glyoxylate <=> 2-Hydroxy-3-oxopropanoate. 2 Glyoxylate <=> 2-Hydroxy-3-oxopropanoate + CO2 (R00013, EC 4.1.1.47). Catalysed by tartronate-semialdehyde synthase: gcl (NFX31_15840).
- (4R)-4-Hydroxy-2-oxoglutarate <=> L-erythro-4-Hydroxyglutamate. L-erythro-4-Hydroxyglutamate + 2-Oxoglutarate <=> (4R)-4-Hydroxy-2-oxoglutarate + L-Glutamate (R05052, EC 2.6.1.1). Catalysed by aspartate aminotransferase: NFX31_04065.
- L-erythro-4-Hydroxyglutamate <=> L-1-Pyrroline-3-hydroxy-5-carboxylate. L-1-Pyrroline-3-hydroxy-5-carboxylate + NAD+ + 2 H2O <=> L-erythro-4-Hydroxyglutamate + NADH + H+ (R04444, EC 1.2.1.88). Catalysed by RHH-type transcriptional regulator, proline utilization regulon repressor / proline dehydrogenase / delta 1-pyrroline-5-carboxylate dehydrogenase: NFX31_14710, NFX31_14790.
- L-erythro-4-Hydroxyglutamate <=> L-1-Pyrroline-3-hydroxy-5-carboxylate. L-1-Pyrroline-3-hydroxy-5-carboxylate + NADP+ + 2 H2O <=> L-erythro-4-Hydroxyglutamate + NADPH + H+ (R04445, EC 1.2.1.88). Catalysed by RHH-type transcriptional regulator, proline utilization regulon repressor / proline dehydrogenase / delta 1-pyrroline-5-carboxylate dehydrogenase: NFX31_14710, NFX31_14790.
- L-erythro-4-Hydroxyglutamate <=> L-4-Hydroxyglutamate semialdehyde. L-erythro-4-Hydroxyglutamate + NADH + H+ <=> L-4-Hydroxyglutamate semialdehyde + NAD+ + H2O (R05051, EC 1.2.1.88). Catalysed by RHH-type transcriptional regulator, proline utilization regulon repressor / proline dehydrogenase / delta 1-pyrroline-5-carboxylate dehydrogenase: NFX31_14710, NFX31_14790.
- Glyoxylate <=> Glycolate. Glycolate + Acceptor <=> Glyoxylate + Reduced acceptor (R00476, EC 1.1.99.14). Catalysed by glycolate dehydrogenase FAD-linked subunit: NFX31_04365.
- Pyridoxine <=> Pyridoxine phosphate. ATP + Pyridoxine <=> ADP + Pyridoxine phosphate (R01909, EC 2.7.1.35). Catalysed by pyridoxine kinase: pdxY (NFX31_08930).
- Hydroxypyruvate <=> 2-Hydroxy-3-oxopropanoate (R01394, EC 5.3.1.22). Catalysed by hydroxypyruvate isomerase: NFX31_15850.
- Glycine <=> L-2-Amino-3-oxobutanoic acid. Acetyl-CoA + Glycine <=> CoA + L-2-Amino-3-oxobutanoic acid (R00371, EC 2.3.1.29). Catalysed by glycine C-acetyltransferase: NFX31_07200.
- Glycine <=> L-Threonine. L-Threonine <=> Glycine + Acetaldehyde (R00751, EC 4.1.2.48). Catalysed by threonine aldolase: NFX31_03605.
- L-Threonine <=> L-2-Amino-3-oxobutanoic acid. L-Threonine + NAD+ <=> L-2-Amino-3-oxobutanoic acid + NADH + H+ (R01465, EC 1.1.1.103). Catalysed by threonine 3-dehydrogenase: tdh (NFX31_07195).
- Pyruvate <=> (S)-Lactate. (S)-Lactate + 2 Ferricytochrome c <=> Pyruvate + 2 Ferrocytochrome c + 2 H+ (R00196, EC 1.1.2.3). Catalysed by L-lactate dehydrogenase (cytochrome): NFX31_12960.
- Acetate <=> Acetyl adenylate. ATP + Acetate <=> Diphosphate + Acetyl adenylate (R00316, EC 6.2.1.1). Catalysed by acetyl-CoA synthetase: acs, NFX31_16655.
- Acetyl adenylate <=> Acetyl-CoA. Acetyl adenylate + CoA <=> AMP + Acetyl-CoA (R00236, EC 6.2.1.1). Catalysed by acetyl-CoA synthetase: acs, NFX31_16655.
- Acetaldehyde <=> Acetate. Acetaldehyde + NAD+ + H2O <=> Acetate + NADH + H+ (R00710, EC 1.2.1.3). Catalysed by aldehyde dehydrogenase (NAD+): NFX31_07165.
- Acetaldehyde <=> Acetate. Acetaldehyde + NADP+ + H2O <=> Acetate + NADPH + H+ (R00711, EC 1.2.1.-). Catalysed by aldehyde dehydrogenase: NFX31_17305.
- Pyruvate <=> Acetyl-CoA. Pyruvate + CoA + NAD+ <=> Acetyl-CoA + CO2 + NADH + H+ (R00209, EC 1.2.1.104). Catalysed by pyruvate dehydrogenase E1 component: aceE (NFX31_09380), NFX31_13075, aceE (NFX31_15880); dihydrolipoyl dehydrogenase: lpdA; pyruvate dehydrogenase E2 component (dihydrolipoyllysine-residue acetyltransferase): sucB (NFX31_09265).
- Pyruvate <=> (R)-Lactate. (R)-Lactate + Acceptor <=> Pyruvate + Reduced acceptor (R00297, EC 1.1.99.6). Catalysed by D-lactate dehydrogenase: NFX31_16810.
- Pyruvate <=> L-Cysteine. L-Cysteine + H2O <=> Hydrogen sulfide + Pyruvate + Ammonia (R00782, EC 4.4.1.13). Catalysed by cysteine-S-conjugate beta-lyase: NFX31_08150.
- L-Cystine <=> Thiocysteine. L-Cystine + H2O <=> Pyruvate + Ammonia + Thiocysteine (R02408, EC 4.4.1.13). Catalysed by cysteine-S-conjugate beta-lyase: NFX31_08150.
- L-Cysteate <=> 3-Sulfopyruvate. L-Cysteate + 2-Oxoglutarate <=> 3-Sulfopyruvate + L-Glutamate (R02433, EC 2.6.1.1). Catalysed by aspartate aminotransferase: NFX31_04065.
- D-Alanine <=> D-Alanyl-D-alanine. ATP + 2 D-Alanine <=> ADP + Orthophosphate + D-Alanyl-D-alanine (R01150, EC 6.3.2.4). Catalysed by D-alanine-D-alanine ligase: NFX31_00900, NFX31_07675.
- Pyruvate <=> Mercaptopyruvate. Mercaptopyruvate + Thioredoxin <=> Hydrogen sulfide + Pyruvate + Thioredoxin disulfide (R03105, EC 2.8.1.2). Catalysed by thiosulfate/3-mercaptopyruvate sulfurtransferase: NFX31_09045, NFX31_11975.
- L-Cysteine <=> D-Cysteine (R00903, EC 5.1.1.10). Catalysed by amino-acid racemase: NFX31_15405; amino-acid racemase: alr.
- Pyruvate <=> Acetate. Pyruvate + Ubiquinone + H2O <=> Acetate + Ubiquinol + CO2 (R03145, EC 1.2.5.1). Catalysed by pyruvate dehydrogenase (quinone): poxB (NFX31_04135).
- 3-Sulfinylpyruvate <=> 3-Sulfino-L-alanine. 3-Sulfino-L-alanine + 2-Oxoglutarate <=> 3-Sulfinylpyruvate + L-Glutamate (R02619, EC 2.6.1.1). Catalysed by aspartate aminotransferase: NFX31_04065.
- L-Cysteine + [Enzyme]-cysteine <=> [Enzyme]-S-sulfanylcysteine. [Enzyme]-cysteine + L-Cysteine <=> [Enzyme]-S-sulfanylcysteine + L-Alanine (R07460, EC 2.8.1.7). Catalysed by cysteine desulfurase: NFX31_05565, NFX31_09730.
- Taurine <=> Sulfoacetaldehyde. Taurine + 2-Oxoglutarate <=> Sulfoacetaldehyde + L-Glutamate (R01684, EC 2.6.1.55). Catalysed by taurine---2-oxoglutarate transaminase: NFX31_00720.
- Mercaptopyruvate <=> L-Cysteine. L-Cysteine + 2-Oxoglutarate <=> Mercaptopyruvate + Glutamate (R00896, EC 2.6.1.1). Catalysed by aspartate aminotransferase: NFX31_04065.
- Phosphoenolpyruvate <=> Pyruvate. Nucleoside triphosphate + Pyruvate <=> NDP + Phosphoenolpyruvate (R02320, EC 2.7.1.40). Catalysed by pyruvate kinase: pyk.
- Oxaloacetate <=> L-Aspartate. L-Aspartate + H2O + Oxygen <=> Oxaloacetate + Ammonia + Hydrogen peroxide (R00357, EC 1.4.3.16). Catalysed by L-aspartate oxidase: nadB.
- 2-Oxoglutarate <=> Succinyl-CoA. 2-Oxoglutarate + CoA + NAD+ <=> Succinyl-CoA + CO2 + NADH + H+ (R08549, EC 1.2.1.105). Catalysed by dihydrolipoyl dehydrogenase: lpdA; multifunctional 2-oxoglutarate metabolism enzyme: NFX31_11215.
- D-Glutamate <=> D-Glutamine. D-Glutamine + H2O <=> D-Glutamate + Ammonia (R01579, EC 3.5.1.2). Catalysed by glutaminase: glsA; phosphoribosylformylglycinamidine synthase subunit PurQ / glutaminase: purQ.
- L-Glutamine <=> D-Glutamine (R00579, EC 5.1.1.10). Catalysed by amino-acid racemase: NFX31_15405; amino-acid racemase: alr.
- Succinate semialdehyde <=> 2,4-Dihydroxyhept-2-enedioate. Succinate semialdehyde + Pyruvate <=> 2,4-Dihydroxyhept-2-enedioate (R01647, EC 4.1.2.52). Catalysed by 4-hydroxy-2-oxoheptanedioate aldolase: NFX31_04440.
- 2-Hydroxy-6-oxoocta-2,4,7-trienoate <=> 3-Vinylcatechol. 3-Vinylcatechol + Oxygen <=> 2-Hydroxy-6-oxoocta-2,4,7-trienoate (R05404, EC 1.13.11.2). Catalysed by catechol 2,3-dioxygenase: NFX31_02445.
- 2-Methylpropanoyl-CoA <=> 2-Methylprop-2-enoyl-CoA. 2-Methylpropanoyl-CoA + Acceptor <=> 2-Methylprop-2-enoyl-CoA + Reduced acceptor (R02661, EC 1.3.8.5, 1.3.8.7). Catalysed by acyl-CoA dehydrogenase: NFX31_01835; short-chain 2-methylacyl-CoA dehydrogenase: NFX31_03200.
- 2-Methylprop-2-enoyl-CoA <=> (S)-3-Hydroxyisobutyryl-CoA. 2-Methylprop-2-enoyl-CoA + H2O <=> (S)-3-Hydroxyisobutyryl-CoA (R04224, EC 4.2.1.17). Catalysed by enoyl-CoA hydratase: NFX31_14865.
- (S)-3-Hydroxyisobutyrate <=> (S)-Methylmalonate semialdehyde. (S)-3-Hydroxyisobutyrate + NAD+ <=> (S)-Methylmalonate semialdehyde + NADH + H+ (R05066, EC 1.1.1.31). Catalysed by 3-hydroxyisobutyrate dehydrogenase: mmsB (NFX31_14870).
- (S)-Methylmalonate semialdehyde <=> Propanoyl-CoA. (S)-Methylmalonate semialdehyde + CoA + NAD+ <=> Propanoyl-CoA + CO2 + NADH + H+ (R00935, EC 1.2.1.27). Catalysed by malonate-semialdehyde dehydrogenase (acetylating) / methylmalonate-semialdehyde dehydrogenase: NFX31_00715, NFX31_14880.
- (S)-Methylmalonate semialdehyde <=> Methylmalonate. (S)-Methylmalonate semialdehyde + NAD+ + H2O <=> Methylmalonate + NADH + H+ (R03869, EC 1.2.1.3). Catalysed by aldehyde dehydrogenase (NAD+): NFX31_07165.
- (S)-Methylmalonate semialdehyde <=> L-3-Aminoisobutanoate. L-3-Aminoisobutanoate + 2-Oxoglutarate <=> (S)-Methylmalonate semialdehyde + L-Glutamate (R04188, EC 2.6.1.22). Catalysed by 4-aminobutyrate aminotransferase / (S)-3-amino-2-methylpropionate transaminase / 5-aminovalerate transaminase: gabT.
- 2-Methylpropanoyl-CoA <=> [Dihydrolipoyllysine-residue (2-methylpropanoyl)transferase] S-(2-methylpropanoyl)dihydrolipoyllysine. 2-Methylpropanoyl-CoA + Enzyme N6-(dihydrolipoyl)lysine <=> CoA + [Dihydrolipoyllysine-residue (2-methylpropanoyl)transferase] S-(2-methylpropanoyl)dihydrolipoyllysine (R02662, EC 2.3.1.168). Catalysed by 2-oxoisovalerate dehydrogenase E2 component (dihydrolipoyl transacylase): NFX31_04520, NFX31_08275, NFX31_16585.
- 2-Phenylacetamide <=> Phenylacetic acid. 2-Phenylacetamide + H2O <=> Phenylacetic acid + Ammonia (R02540, EC 3.5.1.4). Catalysed by amidase: NFX31_12715, NFX31_14105, NFX31_14350.
- L-Phenylalanine <=> 2-Phenylacetamide. L-Phenylalanine + Oxygen <=> 2-Phenylacetamide + CO2 (R00698, EC 1.11.1.21). Catalysed by catalase-peroxidase: katG (NFX31_11375).
- Mandelonitrile <=> Prunasin. Prunasin + H2O <=> Mandelonitrile + D-Glucose (R02558, EC 3.2.1.21). Catalysed by beta-glucosidase: NFX31_01425, NFX31_10565, NFX31_14680, NFX31_15275; beta-glucosidase: NFX31_01480, NFX31_07485.
- Prunasin <=> Amygdalin. Prunasin + D-Glucose <=> Amygdalin + H2O (R02985, EC 3.2.1.21). Catalysed by beta-glucosidase: NFX31_01425, NFX31_10565, NFX31_14680, NFX31_15275; beta-glucosidase: NFX31_01480, NFX31_07485.
- Isoquercitrin <=> Rutin. Rutin + H2O <=> Isoquercitrin + beta-L-Rhamnose (R13063, EC 3.2.1.40). Catalysed by alpha-L-rhamnosidase: NFX31_03820, NFX31_03830.
- Quercetin <=> Isoquercitrin. Isoquercitrin + H2O <=> Quercetin + beta-D-Glucose (R13065, EC 3.2.1.21). Catalysed by beta-glucosidase: NFX31_01425, NFX31_10565, NFX31_14680, NFX31_15275; beta-glucosidase: NFX31_01480, NFX31_07485.
- 4-Coumaryl alcohol <=> p-Hydroxyphenyl lignin (R04007, EC 1.11.1.21). Catalysed by catalase-peroxidase: katG.
- Coniferyl alcohol <=> Guaiacyl lignin (R02596, EC 1.11.1.21). Catalysed by catalase-peroxidase: katG.
- Sinapyl alcohol <=> Syringyl lignin (R03919, EC 1.11.1.21). Catalysed by catalase-peroxidase: katG.
- Itaconate <=> Itaconyl-CoA. ATP + Itaconate + CoA <=> ADP + Orthophosphate + Itaconyl-CoA (R02404, EC 6.2.1.5). Catalysed by succinyl-CoA synthetase alpha subunit: sucD; succinyl-CoA synthetase beta subunit: sucC.
- D-Fructose 6-phosphate <=> D-Fructose 1,6-bisphosphate. Diphosphate + D-Fructose 6-phosphate <=> Orthophosphate + D-Fructose 1,6-bisphosphate (R00764, EC 2.7.1.90). Catalysed by ATP-dependent phosphofructokinase / diphosphate-dependent phosphofructokinase: NFX31_10610.
- GTP <=> Guanosine 3'-diphosphate 5'-triphosphate. ATP + GTP <=> AMP + Guanosine 3'-diphosphate 5'-triphosphate (R00429, EC 2.7.6.5). Catalysed by GTP diphosphokinase / guanosine-3',5'-bis(diphosphate) 3'-diphosphatase: NFX31_08875; GTP pyrophosphokinase: NFX31_01345.
- Guanosine 3'-diphosphate 5'-triphosphate <=> Guanosine 3',5'-bis(diphosphate). Guanosine 3'-diphosphate 5'-triphosphate + H2O <=> Guanosine 3',5'-bis(diphosphate) + Orthophosphate (R03409, EC 3.6.1.11, 3.6.1.40). Catalysed by exopolyphosphatase / guanosine-5'-triphosphate,3'-diphosphate pyrophosphatase: NFX31_13380.
- Guanosine 3',5'-bis(diphosphate) <=> GDP. Guanosine 3',5'-bis(diphosphate) + H2O <=> GDP + Diphosphate (R00336, EC 3.1.7.2). Catalysed by GTP diphosphokinase / guanosine-3',5'-bis(diphosphate) 3'-diphosphatase: NFX31_08875.
- GDP <=> GTP. GTP + Pyruvate <=> GDP + Phosphoenolpyruvate (R00430, EC 2.7.1.40). Catalysed by pyruvate kinase: pyk.
- Guanine <=> GMP. GMP + Diphosphate <=> Guanine + 5-Phospho-alpha-D-ribose 1-diphosphate (R01229, EC 2.4.2.8). Catalysed by hypoxanthine phosphoribosyltransferase: hpt (NFX31_02260).
- Xanthine <=> Xanthosine 5'-phosphate. Xanthosine 5'-phosphate + Diphosphate <=> Xanthine + 5-Phospho-alpha-D-ribose 1-diphosphate (R02142, EC 2.4.2.8). Catalysed by hypoxanthine phosphoribosyltransferase: hpt.
- Xanthosine 5'-phosphate <=> Xanthosine. Xanthosine 5'-phosphate + H2O <=> Xanthosine + Orthophosphate (R02719, EC 3.1.3.5). Catalysed by 5'-nucleotidase: NFX31_15675.
- Xanthosine <=> Xanthine. Xanthosine + Orthophosphate <=> Xanthine + alpha-D-Ribose 1-phosphate (R02297, EC 2.4.2.1). Catalysed by purine-nucleoside phosphorylase: NFX31_05115; purine-nucleoside phosphorylase: deoD.
- dGTP <=> dGMP. dGTP + H2O <=> dGMP + Diphosphate (R01855, EC 3.6.1.-). Catalysed by XTP/dITP diphosphohydrolase: rdgB (NFX31_05945).
- dGTP <=> Deoxyguanosine. dGTP + H2O <=> Deoxyguanosine + Triphosphate (R01856, EC 3.1.5.1). Catalysed by dGTPase: NFX31_08010.
- Deoxyguanosine <=> dGMP. dGMP + H2O <=> Deoxyguanosine + Orthophosphate (R01968, EC 3.1.3.5). Catalysed by 5'-nucleotidase: NFX31_15675.
- Deoxyguanosine <=> Guanine. Deoxyguanosine + Orthophosphate <=> Guanine + 2-Deoxy-D-ribose 1-phosphate (R01969, EC 2.4.2.1). Catalysed by purine-nucleoside phosphorylase: NFX31_05115; purine-nucleoside phosphorylase: deoD.
- Dihydrofolate <=> Folate. Dihydrofolate + NAD+ <=> Folate + NADH + H+ (R02235, EC 1.5.1.3). Catalysed by dihydrofolate reductase: NFX31_10350.
- Folate <=> Tetrahydrofolate. Tetrahydrofolate + 2 NAD+ <=> Folate + 2 NADH + 2 H+ (R00937, EC 1.5.1.3). Catalysed by dihydrofolate reductase: NFX31_10350.
- Tetrahydrofolate <=> 10-Formyltetrahydrofolate. 10-Formyltetrahydrofolate + H2O <=> Formate + Tetrahydrofolate (R00944, EC 3.5.1.10). Catalysed by formyltetrahydrofolate deformylase: purU (NFX31_03515).
- Folinic acid <=> 5,10-Methenyltetrahydrofolate. ATP + Folinic acid + H+ <=> ADP + Orthophosphate + 5,10-Methenyltetrahydrofolate (R02301, EC 6.3.3.2). Catalysed by 5-formyltetrahydrofolate cyclo-ligase: NFX31_12345.
- Tetrahydrofolate <=> 10-Formyltetrahydrofolate. L-Methionyl-tRNA + 10-Formyltetrahydrofolate <=> Tetrahydrofolate + N-Formylmethionyl-tRNA (R03940, EC 2.1.2.9). Catalysed by methionyl-tRNA formyltransferase: fmt (NFX31_08715).
- Tetrahydrofolate <=> 5,10-Methenyltetrahydrofolate. 5'-Phosphoribosylglycinamide + 5,10-Methenyltetrahydrofolate + H2O <=> 5'-Phosphoribosyl-N-formylglycinamide + Tetrahydrofolate (R04326, EC 2.1.2.2). Catalysed by phosphoribosylglycinamide formyltransferase 1: purN.
- Folate <=> Tetrahydrofolate. Tetrahydrofolate + 2 NADP+ <=> Folate + 2 NADPH + 2 H+ (R00940, EC 1.5.1.3). Catalysed by dihydrofolate reductase: NFX31_10350.
- Dihydrofolate <=> Folate. Dihydrofolate + NADP+ <=> Folate + NADPH + H+ (R02236, EC 1.5.1.3). Catalysed by dihydrofolate reductase: NFX31_10350.
- L-Methionine <=> Methanethiol. O-Acetyl-L-homoserine + Methanethiol <=> L-Methionine + Acetate (R00651, EC 2.5.1.49). Catalysed by O-acetylhomoserine (thiol)-lyase: NFX31_07645, NFX31_11150, NFX31_11940.
- Thiosulfate <=> Sulfite. Thiosulfate + Cyanide ion <=> Sulfite + Thiocyanate (R01931, EC 2.8.1.1). Catalysed by thiosulfate/3-mercaptopyruvate sulfurtransferase: NFX31_09045, NFX31_11975.
- Adenylyl sulfate <=> P1,P4-Bis(5'-adenosyl)tetraphosphate. Adenylyl sulfate + ATP <=> Sulfate + P1,P4-Bis(5'-adenosyl)tetraphosphate (R01618, EC 2.7.7.53). Catalysed by ATP adenylyltransferase: NFX31_08935.
- Adenosine <=> Adenine. Adenosine + Orthophosphate <=> Adenine + alpha-D-Ribose 1-phosphate (R01561, EC 2.4.2.1). Catalysed by purine-nucleoside phosphorylase: NFX31_05115; purine-nucleoside phosphorylase: deoD.
- AMP <=> Adenine. AMP + Diphosphate <=> Adenine + 5-Phospho-alpha-D-ribose 1-diphosphate (R00190, EC 2.4.2.7). Catalysed by adenine phosphoribosyltransferase: NFX31_01475.
- P1,P4-Bis(5'-adenosyl)tetraphosphate <=> ADP. ADP + ATP <=> Orthophosphate + P1,P4-Bis(5'-adenosyl)tetraphosphate (R00126, EC 2.7.7.53). Catalysed by ATP adenylyltransferase: NFX31_08935.
- 3',5'-Cyclic AMP <=> AMP. 3',5'-Cyclic AMP + H2O <=> AMP (R00191, EC 3.1.4.53). Catalysed by 3',5'-cyclic-AMP phosphodiesterase: NFX31_10590.
- dATP <=> dADP. dATP + Pyruvate <=> dADP + Phosphoenolpyruvate (R01138, EC 2.7.1.40). Catalysed by pyruvate kinase: pyk.
- dADP <=> dAMP. ATP + dAMP <=> ADP + dADP (R01547, EC 2.7.4.3). Catalysed by adenylate kinase: NFX31_13765.
- dAMP <=> Deoxyadenosine. dAMP + H2O <=> Deoxyadenosine + Orthophosphate (R02088, EC 3.1.3.5). Catalysed by 5'-nucleotidase: NFX31_15675.
- Deoxyadenosine <=> Deoxyinosine. Deoxyadenosine + H2O <=> Deoxyinosine + Ammonia (R02556, EC 3.5.4.4). Catalysed by adenosine deaminase: NFX31_05035.
- Deoxyadenosine <=> Adenine. Deoxyadenosine + Orthophosphate <=> Adenine + 2-Deoxy-D-ribose 1-phosphate (R02557, EC 2.4.2.1). Catalysed by purine-nucleoside phosphorylase: NFX31_05115; purine-nucleoside phosphorylase: deoD.
- Methanesulfonic acid <=> Sulfite. Methanesulfonic acid + Reduced FMN + Oxygen <=> FMN + Sulfite + H2O + Formaldehyde (R10206, EC 1.14.14.34, 1.14.14.5). Catalysed by FMN reductase: NFX31_02735, NFX31_10470.
- L-Methionine <=> Methanethiol. L-Methionine + H2O <=> Methanethiol + Ammonia + 2-Oxobutanoate (R00654, EC 4.4.1.11). Catalysed by methionine-gamma-lyase: NFX31_09825.
- 1-(5'-Phosphoribosyl)-5-amino-4-imidazolecarboxamide <=> 5-Amino-4-imidazolecarboxyamide. 1-(5'-Phosphoribosyl)-5-amino-4-imidazolecarboxamide + Diphosphate <=> 5-Amino-4-imidazolecarboxyamide + 5-Phospho-alpha-D-ribose 1-diphosphate (R04378, EC 2.4.2.7). Catalysed by adenine phosphoribosyltransferase: NFX31_01475.
- Hypoxanthine <=> Deoxyinosine. Deoxyinosine + Orthophosphate <=> Hypoxanthine + 2-Deoxy-D-ribose 1-phosphate (R02748, EC 2.4.2.1). Catalysed by purine-nucleoside phosphorylase: NFX31_05115; purine-nucleoside phosphorylase: deoD.
- IMP <=> Hypoxanthine. IMP + Diphosphate <=> Hypoxanthine + 5-Phospho-alpha-D-ribose 1-diphosphate (R01132, EC 2.4.2.8). Catalysed by hypoxanthine phosphoribosyltransferase: hpt.
- IMP <=> GMP. IMP + Ammonia + NADP+ <=> GMP + NADPH + H+ (R01134, EC 1.7.1.7). Catalysed by GMP reductase: NFX31_11210.
- Dimethylallyl diphosphate <=> tRNA containing 6-isopentenyladenosine. Dimethylallyl diphosphate + tRNA adenine <=> Diphosphate + tRNA containing 6-isopentenyladenosine (R01122, EC 2.5.1.75). Catalysed by tRNA dimethylallyltransferase: miaA (NFX31_10275).
- 3-Methyl-2-oxobutanoic acid <=> L-Valine. L-Valine + Pyruvate <=> 3-Methyl-2-oxobutanoic acid + L-Alanine (R01215, EC 2.6.1.66). Catalysed by alanine-synthesizing transaminase: NFX31_11295.
